One subsystem of Path2Models BMID000000142179, a genome-scale metabolic model of Propionibacterium acidipropionici (strain ATCC 4875 / DSM 20272 / JCM 6432 / NBRC 12425 / NCIMB 8070): 7 reactions and 5 genes.
The model assigns no subsystems; reactions are grouped by the KEGG pathway of their KEGG reaction, so a group may be only a fragment of its pathway. Arrows are two-way because the pipeline did not curate directions.

reaction | equation | compartment | EC | gene rule | PMID
(S)-Hydroxyhexanoyl-CoA hydro-lyase | H2O + trans-hex-2-enoyl-CoA ⇌ (S)-3-hydroxyhexanoyl-CoA | intracellular | 4.2.1.-, 4.2.1.17, 4.2.1.74 | PACID_26100 | -
(S)-Hydroxyoctanoyl-CoA hydro-lyase | H2O + trans-oct-2-enoyl-CoA ⇌ (S)-3-hydroxyoctanoyl-CoA | intracellular | 4.2.1.17, 4.2.1.74 | PACID_26100 | -
(S)-Hydroxydecanoyl-CoA hydro-lyase | H2O + trans-dec-2-enoyl-CoA ⇌ (S)-3-hydroxydecanoyl-CoA | intracellular | 4.2.1.17, 4.2.1.74 | PACID_26100 | -
(S)-3-Hydroxydodecanoyl-CoA hydro-lyase | H2O + trans-dodec-2-enoyl-CoA(4-) ⇌ (S)-3-hydroxylauroyl-CoA | intracellular | 4.2.1.17, 4.2.1.74 | PACID_26100 | -
(S)-3-Hydroxytetradecanoyl-CoA hydro-lyase | H2O + trans-tetradec-2-enoyl-CoA ⇌ (S)-3-hydroxytetradecanoyl-CoA | intracellular | 4.2.1.17, 4.2.1.74 | PACID_26100 | -
(S)-3-Hydroxyhexadecanoyl-CoA hydro-lyase | H2O + (E)-hexadec-2-enoyl-CoA ⇌ (S)-3-hydroxypalmitoyl-CoA | intracellular | 4.2.1.17, 4.2.1.74 | PACID_26100 | -
Palmitoyl-CoA hydrolase | H2O + palmitoyl-CoA ⇌ H(+) + palmitate + CoA | intracellular | 3.1.2.2, 3.1.2.22 | PACID_30310 or PACID_23190 or PACID_23200 or PACID_32400 | -

Genes: PACID_26100, PACID_30310, PACID_23190, PACID_23200, PACID_32400

Subsystem: Fatty acid elongation